SRR9222308.asm1 (Gibbons-Lab/2021_microbiome_course_data): Xenobiotic tolerance
Organism: an organism or community that the file does not name
10 reactions and 1 gene.
The model file names no subsystems; reactions are grouped by the subsystem or pathway that their identifiers have in BiGG, VMH, KEGG or MetaCyc, so a group may be only a fragment of its pathway.

1. TNT nitroreductase 4 Hydroxylamino 2 6 dinitrotoluene (TNTR1)
   H+ + 2 NADPH + 2 4 6 Trinitrotoluene -> 4 Hydroxylamino 2 6 dinitrotoluene + H2O + 2 NADP+  (cytosol)
   Genes: k79_106_13

2. 2 4 6 dinitrotoluene meisenheimer dihydrideTNT derived hydroxylamines condensation (TNTHAC1)
   4 Hydroxylamino 2 6 dinitrotoluene + 2 4 6 trinitrotoluene Meisenheimer dihydride complex -> N N bis 3 5 dinitrotolyl amine + H2O + Nitrite  (cytosol)
   Genes: none (spontaneous)

3. N N bis 3 5 dinitrotolyl  amine extrusion pump (DNTAep)
   N N bis 3 5 dinitrotolyl amine [cytosol] + H+ [periplasm] -> N N bis 3 5 dinitrotolyl amine [extracellular space] + H+ [cytosol]

4. TNT nitroreductase 4 Hydroxylamino 2 6 dinitrotoluene (TNTR1x)
   H+ + 2 NADH + 2 4 6 Trinitrotoluene -> 4 Hydroxylamino 2 6 dinitrotoluene + H2O + 2 NAD+  (cytosol)
   Genes: k79_106_13

5. TNT nitroreductase 2 Hydroxylamino 4 6 dinitrotoluene (TNTR2)
   H+ + 2 NADPH + 2 4 6 Trinitrotoluene -> 2 Hydroxylamino 4 6 dinitrotoluene + H2O + 2 NADP+  (cytosol)
   Genes: k79_106_13

6. 2 4 6 dinitrotoluene meisenheimer dihydrideTNT derived hydroxylamines condensation (TNTHAC2)
   2 Hydroxylamino 4 6 dinitrotoluene + 2 4 6 trinitrotoluene Meisenheimer dihydride complex -> N 2 methyl 3 5 dinitrophenyl 4 methyl 3 5 dinitroaniline + H2O + Nitrite  (cytosol)
   Genes: none (spontaneous)

7. N  2 methyl 3 5 dinitrophenyl  4 methyl 3 5 dinitroaniline extrusion pump (MDNTHAep)
   N 2 methyl 3 5 dinitrophenyl 4 methyl 3 5 dinitroaniline [cytosol] + H+ [periplasm] -> N 2 methyl 3 5 dinitrophenyl 4 methyl 3 5 dinitroaniline [extracellular space] + H+ [cytosol]

8. TNT nitroreductase 2 Hydroxylamino 4 6 dinitrotoluene (TNTR2x)
   H+ + 2 NADH + 2 4 6 Trinitrotoluene -> 2 Hydroxylamino 4 6 dinitrotoluene + H2O + 2 NAD+  (cytosol)
   Genes: k79_106_13

9. TNT nitroreductase Meisenheimer monohydride complex forming (TNTR3)
   H+ + NADPH + 2 2 4 6 Trinitrotoluene -> NADP+ + 2 2 4 6 Trinitrotoluene Meisenheimer monohydride complex  (cytosol)
   Genes: k79_106_13

10. TNT nitroreductase Meisenheimer dihydride complex forming (TNTR4)
   H+ + NADPH + 2 2 4 6 Trinitrotoluene Meisenheimer monohydride complex -> NADP+ + 2 2 4 6 trinitrotoluene Meisenheimer dihydride complex  (cytosol)
   Genes: k79_106_13